Published model iAbaylyiV4: anaerobic aromatic compound degradation (Thauera aromatica)
Organism: Acinetobacter baylyi ADP1
1 reaction and 1 gene.
The model file names no subsystems; reactions are grouped by the subsystem or pathway that their identifiers have in BiGG, VMH, KEGG or MetaCyc, so a group may be only a fragment of its pathway.

1. 3-hydroxypimeloyl-coa dehydrogenase
   3-hydroxypimeloyl-coa + nad → 3-oxotetradecanoyl-coa + nadh  (cytosol)
   Genes: ACIAD_RS07785